Pathway: Histidine metabolism - Lactiplantibacillus plantarum ST-III
KEGG pathway lps00340
Organism: Lactiplantibacillus plantarum ST-III (Prokaryotes > Bacteria > Bacilli > Lactiplantibacillus)
The steps and any description are KEGG's general ones. This genome's genes are matched to them by orthology.
Class: Metabolism > Amino acid metabolism

[Histidine biosynthesis, PRPP => histidine (module M00026, complete in this genome)]
1. 5-Phospho-alpha-D-ribose 1-diphosphate <=> 1-(5-Phospho-D-ribosyl)-ATP. 1-(5-Phospho-D-ribosyl)-ATP + Diphosphate <=> ATP + 5-Phospho-alpha-D-ribose 1-diphosphate (R01071, EC 2.4.2.17). Catalysed by ATP phosphoribosyltransferase: hisG (LPST_C2110); ATP phosphoribosyltransferase regulatory subunit: hisX (LPST_C2111).
2. 1-(5-Phospho-D-ribosyl)-ATP => Phosphoribosyl-AMP. 1-(5-Phospho-D-ribosyl)-ATP + H2O <=> Phosphoribosyl-AMP + Diphosphate (R04035, EC 3.6.1.31). Catalysed by phosphoribosyl-ATP pyrophosphohydrolase: hisE (LPST_C2103).
3. Phosphoribosyl-AMP => 5-(5-Phospho-D-ribosylaminoformimino)-1-(5-phosphoribosyl)-imidazole-4-carboxamide. Phosphoribosyl-AMP + H2O <=> 5-(5-Phospho-D-ribosylaminoformimino)-1-(5-phosphoribosyl)-imidazole-4-carboxamide (R04037, EC 3.5.4.19). Catalysed by phosphoribosyl-AMP cyclohydrolase: hisI (LPST_C2104).
4. 5-(5-Phospho-D-ribosylaminoformimino)-1-(5-phosphoribosyl)-imidazole-4-carboxamide <=> N-(5'-Phospho-D-1'-ribulosylformimino)-5-amino-1-(5''-phospho-D-ribosyl)-4-imidazolecarboxamide (R04640, EC 5.3.1.16). Catalysed by phosphoribosylformimino-5-aminoimidazole carboxamide ribotide isomerase: hisA (LPST_C2106).
5. N-(5'-Phospho-D-1'-ribulosylformimino)-5-amino-1-(5''-phospho-D-ribosyl)-4-imidazolecarboxamide => D-erythro-1-(Imidazol-4-yl)glycerol 3-phosphate. N-(5'-Phospho-D-1'-ribulosylformimino)-5-amino-1-(5''-phospho-D-ribosyl)-4-imidazolecarboxamide + L-Glutamine <=> D-erythro-1-(Imidazol-4-yl)glycerol 3-phosphate + 1-(5'-Phosphoribosyl)-5-amino-4-imidazolecarboxamide + L-Glutamate (R04558, EC 4.3.2.10). Catalysed by imidazole glycerol-phosphate synthase subunit HisF: hisF (LPST_C2105); imidazole glycerol-phosphate synthase subunit HisH: hisH (LPST_C2107).
6. D-erythro-1-(Imidazol-4-yl)glycerol 3-phosphate => 3-(Imidazol-4-yl)-2-oxopropyl phosphate. D-erythro-1-(Imidazol-4-yl)glycerol 3-phosphate <=> 3-(Imidazol-4-yl)-2-oxopropyl phosphate + H2O (R03457, EC 4.2.1.19). Catalysed by imidazoleglycerol-phosphate dehydratase: hisB (LPST_C2108).
7. 3-(Imidazol-4-yl)-2-oxopropyl phosphate <=> L-Histidinol phosphate. L-Histidinol phosphate + 2-Oxoglutarate <=> 3-(Imidazol-4-yl)-2-oxopropyl phosphate + L-Glutamate (R03243, EC 2.6.1.9). Catalysed by histidinol-phosphate aminotransferase: hisC (LPST_C2102).
8. L-Histidinol phosphate => L-Histidinol. L-Histidinol phosphate + H2O <=> L-Histidinol + Orthophosphate (R03013, EC 3.1.3.15). Catalysed by histidinol-phosphatase (PHP family): hisK (LPST_C2112).
9. L-Histidinol => L-Histidinal. L-Histidinol + NAD+ <=> L-Histidinal + NADH + H+ (R03012, EC 1.1.1.23). Catalysed by histidinol dehydrogenase: hisD (LPST_C2109).
10. L-Histidinal => L-Histidine. L-Histidinal + H2O + NAD+ <=> L-Histidine + NADH + H+ (R01163, EC 1.1.1.23). Catalysed by histidinol dehydrogenase: hisD.

[Further reactions]
L-Glutamate + L-Cysteine => gamma-L-Glutamyl-L-cysteine. ATP + L-Glutamate + L-Cysteine <=> ADP + Orthophosphate + gamma-L-Glutamyl-L-cysteine (R00894, EC 6.3.2.2). Catalysed by glutamate---cysteine ligase: gshA (LPST_C1925).

[Modules complete in this genome]
Histidine biosynthesis, PRPP => histidine (M00026)
